SRR9220790.asm1 (Gibbons-Lab/2021_microbiome_course_data): Cell Wall/Membrane/Envelope Metabolism
Organism: an organism or community that the file does not name
3 reactions and 3 genes.
The model file names no subsystems; reactions are grouped by the subsystem or pathway that their identifiers have in BiGG, VMH, KEGG or MetaCyc, so a group may be only a fragment of its pathway.

1. Myo-inositol 1-phosphatase (MI1PP_1)
   H2O + 1D-myo-Inositol 1-phosphate => Myo-Inositol + Phosphate  (cytosol)
   Genes: k141_253_12

2. UDP-N-acetylglucosamine diphosphorylase (UAGDP_1)
   N-Acetyl-D-glucosamine 1-phosphate + UTP + H+ => Diphosphate + UDP-N-acetyl-D-glucosamine  (cytosol)
   Genes: k141_22_17

3. UDP-N-acetylglucosamine 1-carboxyvinyltransferase (UAGCVT_1)
   Phosphoenolpyruvate + UDP-N-acetyl-D-glucosamine => Phosphate + UDP-N-acetyl-3-O-(1-carboxyvinyl)-D-glucosamine  (cytosol)
   Genes: k141_63_34

Genes: k141_253_12, k141_63_34, k141_22_17